One subsystem of AGORA2 Escherichia coli KTE34, a genome-scale metabolic model of Escherichia coli KTE34, version 2.01: 5 reactions and 7 genes.

- D-arabino-6-Phospho-hex-3-ulose ⇌ D-Fructose 6-phosphate in the cytosol. 6-phospho-3-hexuloisomerase (EC 5.3.1.27), encoded by WEY_RS02260 or WP_005761013.1 or WP_001149591.1.
- alpha,beta-Dihydroxyethyl-ThDP + formaldehyde ⇌ glycerone + H+ + Thiamine diphosphate in the cytosol. alpha,beta-Dihydroxyethyl-TPP:formaldehyde glycolaldehydetransferase, encoded by WP_000006797.1.
- formaldehyde + D-xylulose 5-phosphate(2-) ⇌ glycerone + Glyceraldehyde 3-phosphate in the cytosol. D-Xylulose-5-phosphate:formaldehyde glycolaldehydetransferase, encoded by WP_000006797.1.
- hydroxymethylglutathione + NAD+ ⇌ S-formylglutathionate(1-) + H+ + NADH in the cytosol. formaldehyde dehydrogenase (EC 1.1.1, 1.1.1.284), encoded by WEY_RS19185 or WP_000842100.1.
- S-(hydroxymethyl)glutathione(1-) + NADP+ ⇌ S-formylglutathionate(1-) + H+ + NADPH in the cytosol. S-(hydroxymethyl)glutathione:NADP+ oxidoreductase (EC 1.1.1.284), encoded by WP_000646173.1 or (WEY_RS19185 or WP_000842100.1).

Subsystem: Methane metabolism